Cardiolipin Biosynthesis CL(18:1(9Z)/20:5(5Z,8Z,11Z,14Z,17Z)/16:1(9Z)/14:0) (SMP0654636)

Organism: Rattus norvegicus
Category: Metabolite Pathway / Metabolic
Propagated by homology from SMP0215743

Summary
Cardiolipin (CL) is an important component of the inner mitochondrial membrane where it constitutes about 20% of the total lipid composition. It is essential for the optimal function of numerous enzymes that are involved in mitochondrial energy metabolism (Wikipedia). Cardiolipin biosynthesis occurs mainly in the mitochondria, but there also exists an alternative synthesis route for CDP-diacylglycerol that takes place in the endoplasmic reticulum. This second route may supplement this pathway. All membrane-localized enzymes are coloured dark green in the image. First, dihydroxyacetone phosphate (or glycerone phosphate) from glycolysis is used by the cytosolic enzyme glycerol-3-phosphate dehydrogenase [NAD(+)] to synthesize sn-glycerol 3-phosphate. Second, the mitochondrial outer membrane enzyme glycerol-3-phosphate acyltransferase esterifies an acyl-group to the sn-1 position of sn-glycerol 3-phosphate to form 1-acyl-sn-glycerol 3-phosphate (lysophosphatidic acid or LPA). Third, the enzyme 1-acyl-sn-glycerol-3-phosphate acyltransferase converts LPA into phosphatidic acid (PA or 1,2-diacyl-sn-glycerol 3-phosphate) by esterifying an acyl-group to the sn-2 position of the glycerol backbone. PA is then transferred to the inner mitochondrial membrane to continue cardiolipin synthesis. Fourth, magnesium-dependent phosphatidate cytidylyltransferase catalyzes the conversion of PA into CDP-diacylglycerol. Fifth, CDP-diacylglycerol--glycerol-3-phosphate 3-phosphatidyltransferase synthesizes phosphatidylglycerophosphate (PGP). Sixth, phosphatidylglycerophosphatase and protein-tyrosine phosphatase dephosphorylates PGP to form phosphatidylglycerol (PG). Last, cardiolipin synthase catalyzes the synthesis of cardiolipin by transferring a phosphatidyl group from a second CDP-diacylglycerol to PG. It requires a divalent metal cation cofactor.

References
PMID 15057822, PMID 22673903, PMID 15489334, PMID 15632090